De Novo Triacylglycerol Biosynthesis TG(18:1(11Z)/18:1(9Z)/24:1(15Z)) (SMP0066141, PW067151)

Organism: Mus musculus
Category: Metabolic

Description:
A triglyceride (TG, triacylglycerol, TAG, or triacylglyceride) is an ester derived from glycerol and three fatty acids. Triglycerides are the main constituents of body fat in humans and other animals, as well as vegetable fat. They are also present in the blood to enable the bidirectional transference of adipose fat and blood glucose from the liver, and are a major component of human skin oils (Wikipedia). De novo biosynthesis of triglycerides is also known as the phosphatidic acid pathway, and it is mainly associated with the liver and adipose tissue. All membrane-localized enzymes are coloured dark green in the image. First, dihydroxyacetone phosphate (or glycerone phosphate) from glycolysis is used by the cytosolic enzyme glycerol-3-phosphate dehydrogenase [NAD(+)] to synthesize sn-glycerol 3-phosphate. Second, the mitochondrial outer membrane enzyme glycerol-3-phosphate acyltransferase esterifies an acyl-group to the sn-1 position of sn-glycerol 3-phosphate to form 1-acyl-sn-glycerol 3-phosphate (lysophosphatidic acid or LPA). The next three steps are localized to the endoplasmic reticulum membrane. The enzyme 1-acyl-sn-glycerol-3-phosphate acyltransferase converts LPA into phosphatidic acid (1,2-diacyl-sn-glycerol 3-phosphate) by esterifying an acyl-group to the sn-2 position of the glycerol backbone. Next, magnesium-dependent phosphatidate phosphatase catalyzes the conversion of phosphatidic acid into diacylglycerol. Last, the enzyme diacylglycerol O-acyltransferase synthesizes triacylglycerol from diacylglycerol and a fatty acyl-CoA.

Steps:
1. NADH + Dihydroxyacetone phosphate + Hydrogen Ion => NAD + Glycerol 3-phosphate; enzyme: Glycerol-3-phosphate dehydrogenase [NAD(+)], cytoplasmic (Gpd1)
2. Glycerol 3-phosphate + cis-Vaccenoyl-CoA => Coenzyme A + LPA(18:1(11Z)/0:0); enzyme: Glycerol-3-phosphate acyltransferase 1, mitochondrial (Gpam)
3. Transport: LPA(18:1(11Z)/0:0) [Mitochondrial Outer Membrane] => LPA(18:1(11Z)/0:0) [Endoplasmic Reticulum Membrane]
4. Oleoyl-CoA + LPA(18:1(11Z)/0:0) => Coenzyme A + PA(18:1(11Z)/18:1(9Z)); enzyme: 1-acyl-sn-glycerol-3-phosphate acyltransferase beta (Agpat2)
5. Water + PA(18:1(11Z)/18:1(9Z)) => DG(18:1(11Z)/18:1(9Z)/0:0) + Phosphate; enzyme: Phosphatidate phosphatase LPIN1 (Lpin1)
6. Nervonoyl-CoA + DG(18:1(11Z)/18:1(9Z)/0:0) => Coenzyme A + TG(18:1(11Z)/18:1(9Z)/24:1(15Z)); enzyme: Diacylglycerol O-acyltransferase 1 (Dgat1)

Linked pathways:
Glycolysis via Dihydroxyacetone phosphate

Proteins:
Diacylglycerol O-acyltransferase 1 (Dgat1, Q9Z2A7); Glycerol-3-phosphate acyltransferase 1, mitochondrial (Gpam, Q61586); Phosphatidate phosphatase LPIN1 (Lpin1, Q91ZP3); 1-acyl-sn-glycerol-3-phosphate acyltransferase beta (Agpat2, Q8K3K7); Glycerol-3-phosphate dehydrogenase [NAD(+)], cytoplasmic (Gpd1, P13707)

Metabolites:
Coenzyme A; DG(18:1(11Z)/18:1(9Z)/0:0); Dihydroxyacetone phosphate; Glycerol 3-phosphate; Hydrogen Ion; LPA(18:1(11Z)/0:0); NAD; NADH; Nervonoyl-CoA; Oleoyl-CoA; PA(18:1(11Z)/18:1(9Z)); Phosphate; TG(18:1(11Z)/18:1(9Z)/24:1(15Z)); Water; cis-Vaccenoyl-CoA